One subsystem of AGORA2 Bifidobacterium longum longum CCUG 52486, a genome-scale metabolic model of Bifidobacterium longum longum CCUG 52486, version 2.01: 23 reactions and 21 genes.

- Ethanol + NAD+ ⇌ Acetaldehyde + H+ + NADH in the cytosol. alcohol dehydrogenase (ethanol) (EC 1.1.1.1, 1.1.1.71), encoded by 537937.5.peg.1803.
- Acetaldehyde + H2O + NAD+ → Acetate + 2 H+ + NADH in the cytosol. Aldehyde Dehydrogenase (Acetaldehyde, NAD) (EC 1.2.1.3, 1.2.1.5), encoded by 537937.5.peg.111.
- D-Glycerate 2-phosphate ⇌ H2O + Phosphoenolpyruvate in the cytosol. Enolase (EC 4.2.1.11), encoded by 537937.5.5_3.peg.
- ADP + H+ + Phosphoenolpyruvate → ATP + Pyruvate in the cytosol. Pyruvate Kinase (EC 2.7.1.40), encoded by 537937.5.774_36.peg.
- L-lactate + NAD+ ⇌ H+ + NADH + Pyruvate in the cytosol. L-Lactate Dehydrogenase (EC 1.1.1.27), encoded by 537937.5.peg.1352 or 537937.5.peg.1584.
- ATP + D-Glucose 1-phosphate + H+ → ADP alpha-D-glucoside(2-) + Diphosphate in the cytosol. glucose-1-phosphate adenylyltransferase (EC 2.7.7.27), encoded by 537937.5.peg.1098.
- D-glucose + triphosphate(5-) → D-Glucose 6-phosphate + H+ + Diphosphate in the cytosol. Polyphosphate glucokinase (EC 2.7.1.63), encoded by 537937.5.peg.1997.
- D-Glucose 6-phosphate ⇌ beta-D-glucose 6-phosphate in the cytosol. alpha-D-Glucose 6-phosphate ketol-isomerase (EC 5.3.1.9), encoded by 537937.5.peg.271.
- beta-D-glucose 6-phosphate ⇌ D-Fructose 6-phosphate in the cytosol. beta-D-Glucose 6-phosphate ketol-isomerase (EC 5.3.1.9), encoded by 537937.5.peg.271.
- ATP + D-Fructose 6-phosphate → ADP + D-Fructose 1,6-bisphosphate + H+ in the cytosol. Phosphofructokinase (EC 2.7.1.11), no gene assigned.
- D-Fructose 1,6-bisphosphate ⇌ Dihydroxyacetone phosphate + Glyceraldehyde 3-phosphate in the cytosol. Fructose-Bisphosphate Aldolase (EC 4.1.2.13), encoded by 537937.5.539_5.peg.
- Dihydroxyacetone phosphate ⇌ Glyceraldehyde 3-phosphate in the cytosol. Triose-Phosphate Isomerase (EC 5.3.1.1), encoded by 537937.5.1582_45.peg.
- Glyceraldehyde 3-phosphate + NAD+ + phosphate ⇌ 3-Phospho-D-glyceroyl phosphate + H+ + NADH in the cytosol. Glyceraldehyde-3-Phosphate Dehydrogenase (EC 1.2.1.12, 1.2.1.59), encoded by 537937.5.1400_11.peg.
- 3-Phospho-D-glyceroyl phosphate + H2O → 3-Phospho-D-glycerate + H+ + phosphate in the cytosol. Acylphosphatase (EC 3.6.1.7), encoded by 537937.5.peg.1337.
- 3-Phospho-D-glycerate + ATP ⇌ 3-Phospho-D-glyceroyl phosphate + ADP in the cytosol. Phosphoglycerate Kinase (EC 2.7.2.3), encoded by 537937.5.1581_30.peg.
- D-Glycerate 2-phosphate ⇌ 3-Phospho-D-glycerate in the cytosol. Phosphoglycerate Mutase (EC 5.4.2.1, 5.4.2.11, 5.4.2.12), encoded by 537937.5.1191_33.peg or 537937.5.981_33.peg.
- D-Glucose 6-phosphate ⇌ D-Fructose 6-phosphate in the cytosol. Glucose-6-Phosphate Isomerase (EC 5.3.1.9), encoded by 537937.5.271_27.peg.
- D-Glucose 1-phosphate ⇌ D-Glucose 6-phosphate in the cytosol. Phosphoglucomutase (EC 5.4.2.2, 5.4.2.5, 5.4.2.8), encoded by 537937.5.peg.1165 or 537937.5.peg.758.
- ATP + D-glucose → ADP + D-Glucose 6-phosphate + H+ in the cytosol. Hexokinase (D-Glucose:ATP) (EC 2.7.1.1, 2.7.1.2), no gene assigned.
- S-Acetyldihydrolipoamide + CoA ⇌ Acetyl-CoA + dihydrolipoamide in the cytosol. pyruvate dehydrogenase (dihydrolipoamide) reversible (EC 2.3.1.12), no gene assigned.
- dihydrolipoamide + NAD+ → H+ + lipoamide + NADH in the cytosol. pyruvate dehydrogenase (dihydrolipoamide dehydrogenase) (EC 1.8.1.4), encoded by 537937.5.peg.1162 or 537937.5.peg.58.
- ATP + D-Tagatose 6-phosphate → ADP + H+ + D-Tagatose 1,6-biphosphate in the cytosol. Phosphofructokinase (EC 2.7.1.11), no gene assigned.
- D-Glyceraldehyde + H2O + NAD+ ⇌ D-glycerate + 2 H+ + NADH in the cytosol. D-Glyceraldehyde:NAD+ Oxidoreductase Ec:1.2.1.3, encoded by 537937.5.peg.111.

Genes: 537937.5.peg.1337, 537937.5.peg.1803, 537937.5.peg.111, 537937.5.5_3.peg, 537937.5.539_5.peg, 537937.5.peg.271, 537937.5.1400_11.peg, 537937.5.peg.1098, 537937.5.peg.1997, 537937.5.peg.1352, 537937.5.peg.1584, 537937.5.peg.1162, 537937.5.peg.58, 537937.5.271_27.peg, 537937.5.1581_30.peg, 537937.5.1191_33.peg, 537937.5.981_33.peg, 537937.5.peg.1165, 537937.5.peg.758, 537937.5.774_36.peg, 537937.5.1582_45.peg

Subsystem: Glycolysis/gluconeogenesis